Pathway: Cysteine and methionine metabolism - Neisseria meningitidis 510612 (serogroup A)
KEGG pathway nmx00270
Organism: Neisseria meningitidis 510612 (serogroup A) (Prokaryotes > Bacteria > Betaproteobacteria > Neisseria)
The steps and any description are KEGG's general ones. This genome's genes are matched to them by orthology.
Only part of this genome's gene assignments is listed here.
Class: Metabolism > Amino acid metabolism

Cysteine and methionine are sulfur-containing amino acids. Cysteine is synthesized from serine through different pathways in different organism groups. In bacteria and plants, cysteine is converted from serine (via acetylserine) by transfer of hydrogen sulfide. In animals, methionine-derived homocysteine is used as sulfur source and its condensation product with serine (cystathionine) is converted to cysteine. Cysteine is metabolized to pyruvate in multiple routes. Methionine is an essential amino acid, which animals cannot synthesize. In bacteria and plants, methionine is synthesized from aspartate. S-Adenosylmethionine (SAM), synthesized from methionine and ATP, is a methyl group donor in many important transfer reactions including DNA methylation for regulation of gene expression. SAM may also be used to regenerate methionine in the methionine salvage pathway.

## Cysteine biosynthesis, serine => cysteine (module M00021, complete in this genome)
1. L-Serine <=> O-Acetyl-L-serine. L-Serine + Acetyl-CoA <=> O-Acetyl-L-serine + CoA (R00586, EC 2.3.1.30). Catalysed by serine O-acetyltransferase: cysE (NMA510612_0838).
2. O-Acetyl-L-serine + Hydrogen sulfide => L-Cysteine. O-Acetyl-L-serine + Hydrogen sulfide <=> L-Cysteine + Acetate (R00897, EC 2.5.1.47). Catalysed by cysteine synthase: cysK (NMA510612_1090).

## Methionine biosynthesis, aspartate => homoserine => methionine (module M00017, partly present)
1. L-Aspartate => 4-Phospho-L-aspartate. ATP + L-Aspartate <=> ADP + 4-Phospho-L-aspartate (R00480, EC 2.7.2.4). Catalysed by aspartate kinase: lysC (NMA510612_1907).
2. 4-Phospho-L-aspartate => L-Aspartate 4-semialdehyde. L-Aspartate 4-semialdehyde + Orthophosphate + NADP+ <=> 4-Phospho-L-aspartate + NADPH + H+ (R02291, EC 1.2.1.11). Catalysed by aspartate-semialdehyde dehydrogenase: asd (NMA510612_0370).
3. L-Aspartate 4-semialdehyde <=> L-Homoserine. L-Homoserine + NAD+ <=> L-Aspartate 4-semialdehyde + NADH + H+ (R01773, EC 1.1.1.3). Catalysed by homoserine dehydrogenase: hom (NMA510612_1550). Alternatively: L-Homoserine + NADP+ <=> L-Aspartate 4-semialdehyde + NADPH + H+ (R01775, EC 1.1.1.3). Catalysed by homoserine dehydrogenase: hom.
4. L-Homoserine <=> O-Succinyl-L-homoserine. Succinyl-CoA + L-Homoserine <=> CoA + O-Succinyl-L-homoserine (R01777, EC 2.3.1.46). Catalysed by homoserine O-acetyltransferase/O-succinyltransferase: metX (NMA510612_1266).
5. O-Succinyl-L-homoserine => L-Cystathionine. O-Succinyl-L-homoserine + L-Cysteine <=> L-Cystathionine + Succinate (R03260, EC 2.5.1.48). Catalysed by cystathionine gamma-synthase: metB (NMA510612_1134).
6. From the product of step 3: L-Homoserine => O-Phospho-L-homoserine. Reaction R01771.
7. O-Phospho-L-homoserine => L-Cystathionine. Reaction R13363.
8. L-Cystathionine => L-Homocysteine. Reaction R01286.
9. L-Homocysteine => L-Methionine. 5-Methyltetrahydropteroyltri-L-glutamate + L-Homocysteine <=> Tetrahydropteroyltri-L-glutamate + L-Methionine (R04405, EC 2.1.1.14). Catalysed by 5-methyltetrahydropteroyltriglutamate--homocysteine methyltransferase: metE (NMA510612_1273).

## Cysteine biosynthesis, methionine => cysteine (module M00609, partly present)
1. L-Methionine => S-Adenosyl-L-methionine. Orthophosphate + Diphosphate + S-Adenosyl-L-methionine <=> ATP + L-Methionine + H2O (R00177, EC 2.5.1.6). Catalysed by S-adenosylmethionine synthetase: metK (NMA510612_0740).
2. S-Adenosyl-L-methionine => S-Adenosyl-L-homocysteine. Reaction R10404.
3. S-Adenosyl-L-homocysteine => S-Ribosyl-L-homocysteine. S-Adenosyl-L-homocysteine + H2O <=> S-Ribosyl-L-homocysteine + Adenine (R00194, EC 3.2.2.9). Catalysed by adenosylhomocysteine nucleosidase: pfs (NMA510612_1096).
4. S-Ribosyl-L-homocysteine => L-Homocysteine. S-Ribosyl-L-homocysteine <=> (S)-4,5-Dihydroxypentane-2,3-dione + L-Homocysteine (R01291, EC 4.4.1.21). Catalysed by S-ribosylhomocysteine lyase: luxS (NMA510612_0504).
5. L-Homocysteine => L-Cystathionine. Reaction R10305.
6. L-Cystathionine <=> L-Cysteine. Reaction R01001.

## Further reactions
* 5'-Methylthioadenosine => 5-Methylthio-D-ribose. 5'-Methylthioadenosine + H2O <=> Adenine + 5-Methylthio-D-ribose (R01401, EC 3.2.2.9). Catalysed by adenosylhomocysteine nucleosidase: pfs.
* 4-Methylthio-2-oxobutanoic acid => L-Methionine. 4-Methylthio-2-oxobutanoic acid + L-Glutamate <=> L-Methionine + 2-Oxoglutarate (R07396, EC 2.6.1.57). Catalysed by aromatic-amino-acid transaminase: tyrB (NMA510612_2182).
* S-Adenosyl-L-methionine => S-Adenosyl-L-homocysteine. S-Adenosyl-L-methionine + DNA cytosine <=> S-Adenosyl-L-homocysteine + 5-Methylcytosine in DNA (R04858, EC 2.1.1.37). Catalysed by DNA (cytosine-5)-methyltransferase 1: NMA510612_0464, nmgII (NMA510612_1154).
* L-Homoserine => O-Acetyl-L-homoserine. Acetyl-CoA + L-Homoserine <=> CoA + O-Acetyl-L-homoserine (R01776, EC 2.3.1.31). Catalysed by homoserine O-acetyltransferase/O-succinyltransferase: metX.
* O-Acetyl-L-homoserine => L-Homocysteine. O-Acetyl-L-homoserine + Thiosulfate + Thioredoxin + H+ <=> L-Homocysteine + Sulfite + Thioredoxin disulfide + Acetate (R02026). Catalysed by cystathionine gamma-synthase: metB.
* O-Acetyl-L-homoserine => L-Cystathionine. O-Acetyl-L-homoserine + L-Cysteine <=> L-Cystathionine + Acetate (R03217, EC 2.5.1.48). Catalysed by cystathionine gamma-synthase: metB.
* O-Succinyl-L-homoserine => 2-Oxobutanoate. O-Succinyl-L-homoserine + H2O <=> 2-Oxobutanoate + Succinate + Ammonia (R00999, EC 2.5.1.48). Catalysed by cystathionine gamma-synthase: metB.
* 2-Oxobutanoate <=> (S)-2-Aminobutanoate. (S)-2-Aminobutanoate + 2-Oxoglutarate <=> 2-Oxobutanoate + L-Glutamate (R10991, EC 2.6.1.42). Catalysed by branched-chain amino acid aminotransferase: ilvE (NMA510612_2438).
* (S)-2-Aminobutanoate => gamma-L-Glutamyl-L-2-aminobutyrate. ATP + L-Glutamate + (S)-2-Aminobutanoate <=> ADP + Orthophosphate + gamma-L-Glutamyl-L-2-aminobutyrate (R10993, EC 6.3.2.2). Catalysed by glutamate---cysteine ligase: gshA (NMA510612_1603).
* O-Succinyl-L-homoserine => L-Homocysteine. O-Succinyl-L-homoserine + Hydrogen sulfide <=> L-Homocysteine + Succinate (R01288, EC 2.5.1.48, 2.5.1.-). Catalysed by cystathionine gamma-synthase: metB; O-succinylhomoserine sulfhydrylase: metZ (NMA510612_2033).
* 3-Sulfino-L-alanine => 3-Sulfinylpyruvate. 3-Sulfino-L-alanine + 2-Oxoglutarate <=> 3-Sulfinylpyruvate + L-Glutamate (R02619, EC 2.6.1.1). Catalysed by aspartate aminotransferase: aspC (NMA510612_0810).
* L-Cysteine <=> Mercaptopyruvate. L-Cysteine + 2-Oxoglutarate <=> Mercaptopyruvate + Glutamate (R00896, EC 2.6.1.1). Catalysed by aspartate aminotransferase: aspC.
* L-Cysteate <=> 3-Sulfopyruvate. L-Cysteate + 2-Oxoglutarate <=> 3-Sulfopyruvate + L-Glutamate (R02433, EC 2.6.1.1). Catalysed by aspartate aminotransferase: aspC.
* L-Serine => Dehydroalanine. L-Serine <=> Dehydroalanine + H2O (R00590, EC 4.3.1.17). Catalysed by L-serine dehydratase: sdaA (NMA510612_0067).
* O-Phospho-L-serine <=> 3-Phosphonooxypyruvate. O-Phospho-L-serine + 2-Oxoglutarate <=> 3-Phosphonooxypyruvate + L-Glutamate (R04173, EC 2.6.1.52). Catalysed by phosphoserine aminotransferase: serC (NMA510612_2127).
* O-Phospho-L-serine => L-Cysteine. O-Phospho-L-serine + Hydrogen sulfide <=> L-Cysteine + Orthophosphate (R07274, EC 2.5.1.47). Catalysed by cysteine synthase: cysK.

## Modules complete in this genome
* Cysteine biosynthesis, serine => cysteine (M00021)
